Fatty acid biosynthesis (odd-chain) in Homo sapiens
Subsystem of model_modified (SysBioChalmers/EnzymeConstrained_humanModels), a genome-scale metabolic model of Homo sapiens. It holds 29 reactions and 1 gene.

reaction | equation | compartment | EC | gene rule | PMID
HMR_2227 | [ACP] + propanoyl-CoA → CoA + propanoyl-[ACP] | cytosol | 2.3.1.85 | FASN | -
HMR_2228 | H+ + malonyl-[ACP] + propanoyl-[ACP] → [ACP] + 3-oxopentanoyl-[ACP] + CO2 | cytosol | 2.3.1.85 | FASN | -
HMR_2229 | 3-oxopentanoyl-[ACP] + H+ + NADPH → 3-hydroxypentanoyl-[ACP] + NADP+ | cytosol | 2.3.1.85 | FASN | -
HMR_2230 | 3-hydroxypentanoyl-[ACP] → (2E)-pentenoyl-[ACP] + H2O | cytosol | 2.3.1.85 | FASN | -
HMR_2231 | (2E)-pentenoyl-[ACP] + H+ + NADPH → NADP+ + pentanoyl-[ACP] | cytosol | 2.3.1.85 | FASN | -
HMR_2232 | H+ + malonyl-[ACP] + pentanoyl-[ACP] → [ACP] + 3-oxoheptanoyl-[ACP] + CO2 | cytosol | 2.3.1.85 | FASN | -
HMR_2233 | 3-oxoheptanoyl-[ACP] + H+ + NADPH → 3-hydroxyheptanoyl-[ACP] + NADP+ | cytosol | 2.3.1.85 | FASN | -
HMR_2234 | 3-hydroxyheptanoyl-[ACP] → (2E)-heptenoyl-[ACP] + H2O | cytosol | 2.3.1.85 | FASN | -
HMR_2235 | (2E)-heptenoyl-[ACP] + H+ + NADPH → heptanoyl-[ACP] + NADP+ | cytosol | 2.3.1.85 | FASN | -
HMR_2236 | H+ + heptanoyl-[ACP] + malonyl-[ACP] → [ACP] + 3-oxononanoyl-[ACP] + CO2 | cytosol | 2.3.1.85 | FASN | -
HMR_2237 | 3-oxononanoyl-[ACP] + H+ + NADPH → 3-hydroxynonanoyl-[ACP] + NADP+ | cytosol | 2.3.1.85 | FASN | -
HMR_2238 | 3-hydroxynonanoyl-[ACP] → (2E)-nonenoyl-[ACP] + H2O | cytosol | 2.3.1.85 | FASN | -
HMR_2239 | (2E)-nonenoyl-[ACP] + H+ + NADPH → NADP+ + nonanoyl-[ACP] | cytosol | 2.3.1.85 | FASN | -
HMR_2240 | H+ + malonyl-[ACP] + nonanoyl-[ACP] → [ACP] + 3-oxoundecanoyl-[ACP] + CO2 | cytosol | 2.3.1.85 | FASN | -
HMR_2241 | 3-oxoundecanoyl-[ACP] + H+ + NADPH → 3-hydroxyundecanoyl-[ACP] + NADP+ | cytosol | 2.3.1.85 | FASN | -
HMR_2242 | 3-hydroxyundecanoyl-[ACP] → (2E)-undecenoyl-[ACP] + H2O | cytosol | 2.3.1.85 | FASN | -
HMR_2243 | (2E)-undecenoyl-[ACP] + H+ + NADPH → NADP+ + undecanoyl-[ACP] | cytosol | 2.3.1.85 | FASN | -
HMR_2244 | H+ + malonyl-[ACP] + undecanoyl-[ACP] → [ACP] + 3-oxotridecanoyl-[ACP] + CO2 | cytosol | 2.3.1.85 | FASN | -
HMR_2245 | 3-oxotridecanoyl-[ACP] + H+ + NADPH → 3-hydroxytridecanoyl-[ACP] + NADP+ | cytosol | 2.3.1.85 | FASN | -
HMR_2246 | 3-hydroxytridecanoyl-[ACP] → (2E)-tridecenoyl-[ACP] + H2O | cytosol | 2.3.1.85 | FASN | -
HMR_2247 | (2E)-tridecenoyl-[ACP] + H+ + NADPH → NADP+ + tridecanoyl-[ACP] | cytosol | 2.3.1.85 | FASN | -
HMR_2249 | H+ + malonyl-[ACP] + tridecanoyl-[ACP] → [ACP] + 3-oxopentadecanoyl-[ACP] + CO2 | cytosol | 2.3.1.85 | FASN | -
HMR_2250 | 3-oxopentadecanoyl-[ACP] + H+ + NADPH → 3-hydroxypentadecanoyl-[ACP] + NADP+ | cytosol | 2.3.1.85 | FASN | -
HMR_2251 | 3-hydroxypentadecanoyl-[ACP] → (2E)-pentadecenoyl-[ACP] + H2O | cytosol | 2.3.1.85 | FASN | -
HMR_2252 | (2E)-pentadecenoyl-[ACP] + H+ + NADPH → NADP+ + pentadecanoyl-[ACP] | cytosol | 2.3.1.85 | FASN | -
HMR_2254 | H+ + malonyl-[ACP] + pentadecanoyl-[ACP] → [ACP] + 3-oxoheptadecanoyl-[ACP] + CO2 | cytosol | 2.3.1.85 | FASN | -
HMR_2255 | 3-oxoheptadecanoyl-[ACP] + H+ + NADPH → 3-hydroxyheptadecanoyl-[ACP] + NADP+ | cytosol | 2.3.1.85 | FASN | -
HMR_2256 | 3-hydroxyheptadecanoyl-[ACP] → (2E)-heptadecenoyl-[ACP] + H2O | cytosol | 2.3.1.85 | FASN | -
HMR_2257 | (2E)-heptadecenoyl-[ACP] + H+ + NADPH → heptadecanoyl-[ACP] + NADP+ | cytosol | 2.3.1.85 | FASN | -